1260.177 (emmamglass/PATHGENN): Cysteine and methionine metabolism
Organism: Finegoldia magna
18 reactions and 23 genes.
The model file names no subsystems; reactions are grouped by the subsystem or pathway that their identifiers have in BiGG, VMH, KEGG or MetaCyc, so a group may be only a fragment of its pathway.
Gene identifiers with a prefix, such as fno:Fnod_0217, appear to be sequence matches in KEGG and can belong to other species.

1. L-Cystine L-Cysteine-Lyase (Deaminating) (rxn01735_c), EC 4.4.1.1, 4.4.1.8
   L-Cystine + H2O <=> Thiocysteine + NH3 + Pyruvate  (cytosol)
   Genes: fno:Fnod_0217 or fma:FMG_1465 or ful:C4N20_03695

2. 3-Mercaptopyruvate:cyanide sulfurtransferase (rxn02229_c), EC 2.8.1.2
   Sulfite + Mercaptopyruvate <=> Pyruvate + H2S2O3  (cytosol)
   Genes: ipo:Ilyop_2771 or dej:AWY79_05125

3. Beta-cystathionase (rxn30634_c), EC 4.4.1.8
   (2R)-2-azaniumyl-4-{[(2R)-2-azaniumyl-2-carboxylatoethyl]sulfanyl}butanoate + H2O => NH3 + Pyruvate + Homocysteine  (cytosol)
   Genes: fno:Fnod_0217 or fma:FMG_1465 or ful:C4N20_03695

4. 5-Methyltetrahydropteroyltriglutamate---Homocysteine S-Methyltransferase (rxn35284_c), EC 2.1.1.14
   Homocysteine + 5-Methyltetrahydropteroyltri-L-glutamate => Tetrahydropteroyltri-L-glutamate + L-Methionine  (cytosol)
   Genes: fma:FMG_1311 or fma:FMG_0388

5. 5-Methyltetrahydrofolate:L-homocysteine S-methyltransferase (rxn35345_c), EC 2.1.1.13
   5-Methyltetrahydrofolate + Homocysteine <=> L-Methionine + Tetrahydrofolate  (cytosol)
   Genes: daa:AKL17_2636

6. Methionine Adenosyltransferase (rxn28979_c), EC 2.5.1.6
   H2O + ATP + L-Methionine => Phosphate + PPi + S-Adenosyl-L-methionine + H+  (cytosol)
   Genes: fma:FMG_1158

7. DNA (cytosine-5-)-methyltransferase (rxn35283_c), EC 2.1.1.37
   DNA cytosine + S-Adenosyl-L-methionine <=> DNA 5-methylcytosine + S-Adenosyl-homocysteine + H+  (cytosol)
   Genes: apr:Apre_1823 or tci:A7K98_12645 or mbh:MMB_0688 or dsw:QR90_05065 or aarg:Aargi30884_20100

8. S-Adenosyl-L-homocysteine homocysteinylribohydrolase (rxn00143_c), EC 3.2.2.9
   H2O + S-Adenosyl-homocysteine <=> S-Ribosylhomocysteine + Adenine  (cytosol)
   Genes: fma:FMG_1222

9. S-Methyl-5'-Thioadenosine:Phosphate S-Methyl-5-Thio-Alpha-D-Ribosyl-Transferase (rxn01022_c), EC 2.4.2.28
   methylthioribose-1-phosphate + Adenine => 5-Methylthioadenosine + Phosphate  (cytosol)
   Genes: thef:E1B22_09150

10. 5'-methylthioadenosine nucleosidase (rxn30734_c), EC 3.2.2.16, 3.2.2.9
   H2O + 5-Methylthioadenosine <=> 5-Methylthio-D-ribose + Adenine  (cytosol)
   Genes: fma:FMG_1222

11. S-(5-deoxy-D-ribos-5-yl)-L-homocysteine homocysteine-lyase[(4S)-4,5-dihydroxypentan-2,3-dione-forming] (rxn14169_c), EC 4.4.1.21
   S-Ribosylhomocysteine => N-(3-Oxododecanoyl)homoserine lactone + Homocysteine  (cytosol)
   Genes: fma:FMG_0716

12. L-Methionine methanethiol-lyase (deaminating) (rxn30731_c), EC 4.4.1.11
   H2O + L-Methionine => MTTL + NH3 + 2-Oxobutyrate  (cytosol)
   Genes: pen:PSEEN4515

13. L-Serine hydro-lyase (deaminating) (rxn00426_c), EC 4.3.1.17
   L-Serine <=> Dehydroalanine + H2O  (cytosol)
   Genes: fma:FMG_1504 or fma:FMG_1503

14. Serine Acetyltransferase (rxn27109_c), EC 2.3.1.30
   Acetyl-CoA + L-Serine <=> O-Acetyl-L-serine + CoA  (cytosol)
   Genes: ssa:SSA_2048

15. L-Cysteine Hydrogen-Sulfide-Lyase (Deaminating; Pyruvate-Forming) (rxn33352_c), EC 4.1.99.1, 4.4.1.1, 4.4.1.28
   H2O + L-Cysteine => H2S + NH3 + Pyruvate + H+  (cytosol)
   Genes: fno:Fnod_0217 or fma:FMG_1465 or mfe:Mefer_1194 or ful:C4N20_03695

16. L-Cysteate:2-oxoglutarate aminotransferase (rxn33740_c), EC 2.6.1.1
   L-Cysteate + 2-Oxoglutarate <=> 3-Sulfopyruvate + L-Glutamate  (cytosol)
   Genes: fma:FMG_0750

17. 3-Sulfino-L-Alanine:2-Oxoglutarate Aminotransferase (rxn33295_c), EC 2.6.1.1
   3-Sulfinoalanine + 2-Oxoglutarate <=> 3-Sulfinopyruvate + L-Glutamate  (cytosol)
   Genes: fma:FMG_0750

18. CGT (rxn34671_c), EC 2.6.1.1, 2.6.1.3
   Mercaptopyruvate + L-Glutamate <=> 2-Oxoglutarate + L-Cysteine  (cytosol)
   Genes: fma:FMG_0750